One subsystem of AGORA2 Enterococcus faecium F9730129 1, a genome-scale metabolic model of Enterococcus faecium F9730129 1, version 2.01: 22 reactions and 15 genes.

1. Carbamoyl-Phosphate Synthase (Glutamine-Hydrolysing), EC 6.3.5.5
   2 ATP + L-glutamine + H2O + Bicarbonate -> 2 ADP + Carbamoyl phosphate + L-glutamate + 2 H+ + phosphate  (cytosol)
   Genes: 1157479.3.1390_1.peg or 1157479.3.1391_4.peg
   Rhea 18636; KEGG R00575; MetaNetX MNXR96485

2. aspartate carbamoyltransferase, EC 2.1.3.2
   L-aspartate + Carbamoyl phosphate -> N-Carbamoyl-L-aspartate + H+ + phosphate  (cytosol)
   Genes: 1157479.3.1393_5.peg
   Rhea 20016; KEGG R01397; MetaNetX MNXR96080

3. Dihydroorotase, EC 3.5.2.3
   (S)-dihydroorotate + H2O <-> N-Carbamoyl-L-aspartate + H+  (cytosol)
   Genes: 1157479.3.1392_6.peg
   Rhea 24299; KEGG R01993; MetaNetX MNXR97428

4. CTP Synthase (Glutamine), EC 6.3.4.2
   ATP + L-glutamine + H2O + UTP -> ADP + CTP + L-glutamate + 2 H+ + phosphate  (cytosol)
   Genes: 1157479.3.1006_19.peg
   Rhea 26429; KEGG R00573; MetaNetX MNXR96945

5. Fumarate dependent DHORD, EC 1.3.98.1
   (S)-dihydroorotate + Fumarate -> Orotate + Succinate  (cytosol)
   Genes: 1157479.3.1327_9.peg

6. Orotidine-5-phosphate pyrophosphate phosphoribosyltransferase, EC 2.4.2.10
   Orotate + 5-Phospho-alpha-D-ribose 1-diphosphate -> Orotidine 5-phosphate + Diphosphate  (cytosol)
   Genes: 1157479.3.1386_13.peg
   MetaNetX MNXR69599

7. Orotidine-5-Phosphate Decarboxylase, EC 4.1.1.23
   H+ + Orotidine 5-phosphate -> CO2 + UMP  (cytosol)
   Genes: 1157479.3.1387_14.peg
   Rhea 11599; KEGG R00965; MetaNetX MNXR102190

8. Uridine Kinase (ATP:Uridine), EC 2.7.1.213, 2.7.1.48
   ATP + Uridine -> ADP + H+ + UMP  (cytosol)
   Genes: SMS_RS04520
   KEGG R00964; MetaNetX MNXR105162

9. cytidine kinase (dCTP:Cytidine), EC 2.7.1.48
   Cytidine + dCTP -> CMP + dCDP + H+  (cytosol)
   Genes: SMS_RS04520
   MetaNetX MNXR73903

10. cytidine kinase (dUTP:Cytidine), EC 2.7.1.48
   Cytidine + dUTP -> CMP + dUDP + H+  (cytosol)
   Genes: SMS_RS04520
   MetaNetX MNXR73904

11. cytidine kinase (dATP:Cytidine), EC 2.7.1.48
   Cytidine + dATP -> CMP + dADP + H+  (cytosol)
   Genes: SMS_RS04520
   MetaNetX MNXR59265

12. cytidine kinase (dGTP:Cytidine), EC 2.7.1.48
   Cytidine + dGTP -> CMP + dGDP + H+  (cytosol)
   Genes: SMS_RS04520
   MetaNetX MNXR73843

13. cytidine kinase (dTTP:Cytidine), EC 2.7.1.48
   Cytidine + dTTP -> CMP + dTDP + H+  (cytosol)
   Genes: SMS_RS04520
   MetaNetX MNXR73844

14. uridine kinase (GTP:Uridine), EC 2.7.1.48
   GTP + Uridine -> GDP + H+ + UMP  (cytosol)
   Genes: SMS_RS04520
   KEGG R00968; MetaNetX MNXR105163

15. uridine kinase (ITP:Uridine), EC 2.7.1.48
   ITP(3-) + Uridine -> H+ + IDP(3-) + UMP  (cytosol)
   Genes: SMS_RS04520
   KEGG R00970; MetaNetX MNXR105164

16. uridine kinase (UTP:Uridine), EC 2.7.1.48
   Uridine + UTP -> H+ + UDP + UMP  (cytosol)
   Genes: SMS_RS04520
   MetaNetX MNXR73712

17. uridine kinase (dCTP:Uridine), EC 2.7.1.48
   dCTP + Uridine -> dCDP + H+ + UMP  (cytosol)
   Genes: SMS_RS04520
   MetaNetX MNXR73895

18. uridine kinase (dUTP:Uridine), EC 2.7.1.48
   dUTP + Uridine -> dUDP + H+ + UMP  (cytosol)
   Genes: SMS_RS04520
   MetaNetX MNXR73896

19. uridine kinase (dATP:Uridine), EC 2.7.1.48
   dATP + Uridine -> dADP + H+ + UMP  (cytosol)
   Genes: SMS_RS04520
   MetaNetX MNXR59266

20. uridine kinase (dGTP:Uridine), EC 2.7.1.48
   dGTP + Uridine -> dGDP + H+ + UMP  (cytosol)
   Genes: SMS_RS04520
   MetaNetX MNXR73814

21. uridine kinase (dTTP:Uridine), EC 2.7.1.48
   dTTP + Uridine -> dTDP + H+ + UMP  (cytosol)
   Genes: SMS_RS04520
   MetaNetX MNXR73845

22. yUMP synthetase, EC 4.2.1.70
   alpha-D-Ribose 5-phosphate + uracil <-> H2O + Pseudouridine 5-phosphate  (cytosol)
   Genes: (SMS_RS06370 and SMS_RS04085) or unknown genes and (SMS_RS10700 or SMS_RS04510) and unknown gene and SMS_RS14770 and SMS_RS16010)
   MetaNetX MNXR70083

Subsystem: Pyrimidine synthesis